Cell wall biosynthesis in Bacteroides vulgatus ERR2230086
Subsystem of AGORA2 Bacteroides vulgatus ERR2230086, a genome-scale metabolic model of Bacteroides vulgatus ERR2230086, version 2.01. It holds 38 reactions and 15 genes.

1. glucosamine-1-phosphate N-acetyltransferase (G1PACT), EC 2.3.1.157
   Acetyl-CoA + D-Glucosamine 1-phosphate => N-Acetyl-D-glucosamine 1-phosphate + Coenzyme A + proton  (cytosol)
   MetaNetX MNXR2417

2. glutamine synthetase (uaaAgld) (GLNSP1), EC 6.3.1.2
   ATP + Ammonium + Undecaprenyl-diphospho-N-acetylmuramoyl-(N-acetylglucosamine)-L-alanyl-D-glutamyl-L-lysyl-D-alanyl-D-alanine => ADP + proton + hydrogenphosphate + Undecaprenyl-diphospho-N-acetylmuramoyl-(N-acetylglucosamine)-L-alanyl-D-glutaminyl-L-lysyl-D-alanyl-D-alanine  (cytosol)
   Genes: ERR2230086.contigs.RAST.CDS.369
   MetaNetX MNXR83019

3. phosphoglucosamine mutase (PGAMT), EC 5.4.2.10
   D-Glucosamine 1-phosphate <=> D-Glucosamine 6-phosphate  (cytosol)
   Genes: ERR2230086.contigs.RAST.CDS.669
   MetaNetX MNXR4183

4. Polyglycerol-phosphate alpha-glucosyltransferase (PGPGT)
   Prenol-45n teichoic acid + 45 UDPglucose <=> 45 proton + Prenol-45n teichoic acid-glucose substituted + 45 UDP  (cytosol)
   Genes: ERR2230086.contigs.RAST.CDS.4077
   MetaNetX MNXR80491

5. DTDP-4-Dehydrorhamnose 3, 5-Epimerase (TDPDRE), EC 5.1.3.13
   dTDP-4-dehydro-6-deoxy-alpha-D-glucose(2-) => dTDP-4-dehydro-6-deoxy-L-mannose(2-)  (cytosol)
   Genes: ERR2230086.contigs.RAST.CDS.4098 or ERR2230086.contigs.RAST.CDS.986
   MetaNetX MNXR74752

6. Myristoyl-lipoteichoic acid synthesis n=24 linked glucose substituted (TECA2S140)
   Myristoyllipoteichoic acid (n=24), linked, unsubstituted + 24 UDPglucose <=> 24 proton + Myristoyllipoteichoic acid (n=24), linked, glucose substituted + 24 UDP  (cytosol)
   Genes: ERR2230086.contigs.RAST.CDS.4077
   MetaNetX MNXR80535

7. Palmitoyl-lipoteichoic acid synthesis n=24 linked glucose substituted (TECA2S160)
   Palmitoyllipoteichoic acid (n=24), linked, unsubstituted + 24 UDPglucose <=> 24 proton + Palmitoyllipoteichoic acid (n=24), linked, glucose substituted + 24 UDP  (cytosol)
   Genes: ERR2230086.contigs.RAST.CDS.4077
   MetaNetX MNXR80534

8. Stearoyl-lipoteichoic acsd synthesis n=24 linked glucose substituted (TECA2S180)
   Stearoyllipoteichoic acid (n=24), linked, unsubstituted + 24 UDPglucose <=> 24 proton + Stearoyllipoteichoic acid (n=24), linked, glucose substituted + 24 UDP  (cytosol)
   Genes: ERR2230086.contigs.RAST.CDS.4077
   MetaNetX MNXR80536

9. Anteisopentadecanoyl-lipoteichoic acid synthesis n=24 linked glucose substituted (TECA2SAI15)
   Anteisopentadecanoyllipoteichoic acid (n=24), linked, unsubstituted + 24 UDPglucose <=> Anteisopentadecanoyllipoteichoic acid (n=24), linked, glucose substituted + 24 proton + 24 UDP  (cytosol)
   Genes: ERR2230086.contigs.RAST.CDS.4077
   MetaNetX MNXR80541

10. Anteisoheptadecanoyl-lipoteichoic acid synthesis n=24 linked glucose substituted (TECA2SAI17)
   Anteisoheptadecanoyllipoteichoic acid (n=24), linked, unsubstituted + 24 UDPglucose <=> Anteisoheptadecanoyllipoteichoic acid (n=24), linked, glucose substituted + 24 proton + 24 UDP  (cytosol)
   Genes: ERR2230086.contigs.RAST.CDS.4077
   MetaNetX MNXR80538

11. Isotetradecanoyl-lipoteichoic acid synthesis n=24 linked glucose substituted (TECA2SI14)
   Isotetradecanoyllipoteichoic acid (n=24), linked, unsubstituted + 24 UDPglucose <=> 24 proton + Isotetradecanoyllipoteichoic acid (n=24), linked, glucose substituted + 24 UDP  (cytosol)
   Genes: ERR2230086.contigs.RAST.CDS.4077
   MetaNetX MNXR80539

12. Isopentadecanoyl-lipoteichoic acid synthesis n=24 linked glucose substituted (TECA2SI15)
   Isopentadecanoyllipoteichoic acid (n=24), linked, unsubstituted + 24 UDPglucose <=> 24 proton + Isopentadecanoyllipoteichoic acid (n=24), linked, glucose substituted + 24 UDP  (cytosol)
   Genes: ERR2230086.contigs.RAST.CDS.4077
   MetaNetX MNXR80540

13. Isohexadecanoyl-lipoteichoic acid synthesis n=24 linked glucose substituted (TECA2SI16)
   Isohexadecanoyllipoteichoic acid (n=24), linked, unsubstituted + 24 UDPglucose <=> 24 proton + Isohexadecanoyllipoteichoic acid (n=24), linked, glucose substituted + 24 UDP  (cytosol)
   Genes: ERR2230086.contigs.RAST.CDS.4077
   MetaNetX MNXR80542

14. Isoheptadecanoyl-lipoteichoic acid synthesis n=24 linked glucose substituted (TECA2SI17)
   Isoheptadecanoyllipoteichoic acid (n=24), linked, unsubstituted + 24 UDPglucose <=> 24 proton + Isoheptadecanoyllipoteichoic acid (n=24), linked, glucose substituted + 24 UDP  (cytosol)
   Genes: ERR2230086.contigs.RAST.CDS.4077
   MetaNetX MNXR80537

15. myristoyl-lipoteichoic acid synthesis (n=24), linked, N-acetylglucosamine substituted (TECA5S140), EC 2.7.8.-
   Myristoyllipoteichoic acid (n=24), linked, unsubstituted + 24 UDP-N-acetyl-alpha-D-glucosamine(2-) <=> 24 proton + Myristoyllipoteichoic acid (n=24), linked, N-acetyl-D-glucosamine + 24 UDP  (cytosol)
   Genes: ERR2230086.contigs.RAST.CDS.3415
   MetaNetX MNXR67455

16. palmitoyl-lipoteichoic acid synthesis (n=24), linked, N-acetylglucosamine substituted (TECA5S160), EC 2.7.8.-
   Palmitoyllipoteichoic acid (n=24), linked, unsubstituted + 24 UDP-N-acetyl-alpha-D-glucosamine(2-) <=> 24 proton + Palmitoyllipoteichoic acid (n=24), linked, N-acetyl-D-glucosamine + 24 UDP  (cytosol)
   Genes: ERR2230086.contigs.RAST.CDS.3415
   MetaNetX MNXR67454

17. stearoyl-lipoteichoic acid synthesis (n=24), linked, N-acetylglucosamine substituted (TECA5S180), EC 2.7.8.-
   Stearoyllipoteichoic acid (n=24), linked, unsubstituted + 24 UDP-N-acetyl-alpha-D-glucosamine(2-) <=> 24 proton + Stearoyllipoteichoic acid (n=24), linked, N-acetyl-D-glucosamine + 24 UDP  (cytosol)
   Genes: ERR2230086.contigs.RAST.CDS.3415
   MetaNetX MNXR67456

18. anteisopentadecanoyl-lipoteichoic acid synthesis (n=24), linked, N-acetylglucosamine substituted (TECA5SAI15), EC 2.7.8.-
   Anteisopentadecanoyllipoteichoic acid (n=24), linked, unsubstituted + 24 UDP-N-acetyl-alpha-D-glucosamine(2-) <=> Anteisopentadecanoyllipoteichoic acid (n=24), linked, N-acetyl-D-glucosamine + 24 proton + 24 UDP  (cytosol)
   Genes: ERR2230086.contigs.RAST.CDS.3415
   MetaNetX MNXR67461

19. anteisoheptadecanoyl-lipoteichoic acid synthesis (n=24), linked, N-acetylglucosamine substituted (TECA5SAI17), EC 2.7.8.-
   Anteisoheptadecanoyllipoteichoic acid (n=24), linked, unsubstituted + 24 UDP-N-acetyl-alpha-D-glucosamine(2-) <=> Anteisoheptadecanoyllipoteichoic acid (n=24), linked, N-acetyl-D-glucosamine + 24 proton + 24 UDP  (cytosol)
   Genes: ERR2230086.contigs.RAST.CDS.3415
   MetaNetX MNXR67458

20. isotetradecanoyl-lipoteichoic acid synthesis (n=24), linked, N-acetylglucosamine substituted (TECA5SI14), EC 2.7.8.-
   Isotetradecanoyllipoteichoic acid (n=24), linked, unsubstituted + 24 UDP-N-acetyl-alpha-D-glucosamine(2-) <=> 24 proton + Isotetradecanoyllipoteichoic acid (n=24), linked, N-acetyl-D-glucosamine + 24 UDP  (cytosol)
   Genes: ERR2230086.contigs.RAST.CDS.3415
   MetaNetX MNXR67459

21. isopentadecanoyl-lipoteichoic acid synthesis (n=24), linked, N-acetylglucosamine substituted (TECA5SI15), EC 2.7.8.-
   Isopentadecanoyllipoteichoic acid (n=24), linked, unsubstituted + 24 UDP-N-acetyl-alpha-D-glucosamine(2-) <=> 24 proton + Isopentadecanoyllipoteichoic acid (n=24), linked, N-acetyl-D-glucosamine + 24 UDP  (cytosol)
   Genes: ERR2230086.contigs.RAST.CDS.3415
   MetaNetX MNXR67460

22. isohexadecanoyl-lipoteichoic acid synthesis (n=24), linked, N-acetylglucosamine substituted (TECA5SI16), EC 2.7.8.-
   Isohexadecanoyllipoteichoic acid (n=24), linked, unsubstituted + 24 UDP-N-acetyl-alpha-D-glucosamine(2-) <=> 24 proton + Isohexadecanoyllipoteichoic acid (n=24), linked, N-acetyl-D-glucosamine + 24 UDP  (cytosol)
   Genes: ERR2230086.contigs.RAST.CDS.3415
   MetaNetX MNXR67462

23. isoheptadecanoyl-lipoteichoic acid synthesis (n=24), linked, N-acetylglucosamine substituted (TECA5SI17), EC 2.7.8.-
   Isoheptadecanoyllipoteichoic acid (n=24), linked, unsubstituted + 24 UDP-N-acetyl-alpha-D-glucosamine(2-) <=> 24 proton + Isoheptadecanoyllipoteichoic acid (n=24), linked, N-acetyl-D-glucosamine + 24 UDP  (cytosol)
   Genes: ERR2230086.contigs.RAST.CDS.3415
   MetaNetX MNXR67457

24. UDP-N-acetylenolpyruvoylglucosamine reductase (UAPGR), EC 1.1.1.158
   proton + Nicotinamide adenine dinucleotide phosphate - reduced + UDP-N-acetyl-3-O-(1-carboxyvinyl)-D-glucosamine => Nicotinamide adenine dinucleotide phosphate + UDP-N-acetylmuramate  (cytosol)
   Genes: ERR2230086.contigs.RAST.CDS.4332
   MetaNetX MNXR55988

25. UDP-N-acetylmuramoyl-L-alanine synthetase (UAMAS), EC 6.3.2.8
   L-alanine + ATP + UDP-N-acetylmuramate => ADP + proton + hydrogenphosphate + UDP-N-acetylmuramoyl-L-alanine  (cytosol)
   Genes: ERR2230086.contigs.RAST.CDS.1564
   MetaNetX MNXR55986

26. UDP-N-acetylmuramoyl-L-alanyl-D-glutamate synthetase (UAMAGS), EC 6.3.2.9
   ATP + D-Glutamate + UDP-N-acetylmuramoyl-L-alanine => ADP + proton + hydrogenphosphate + UDP-N-acetylmuramoyl-L-alanyl-D-glutamate  (cytosol)
   Genes: ERR2230086.contigs.RAST.CDS.1567
   MetaNetX MNXR5205

27. UDP-N-acetylmuramoyl-L-alanyl-D-glutamyl-meso-2,6-diaminopimelate synthetase (UAAGDS), EC 6.3.2.13
   meso-2,6-Diaminoheptanedioate + ATP + UDP-N-acetylmuramoyl-L-alanyl-D-glutamate => ADP + proton + hydrogenphosphate + UDP-N-acetylmuramoyl-L-alanyl-D-gamma-glutamyl-meso-2,6-diaminopimelate  (cytosol)
   Genes: ERR2230086.contigs.RAST.CDS.1569
   MetaNetX MNXR5186

28. UDP-N-acetylmuramoyl-L-alanyl-D-glutamyl-meso-2,6-diaminopimeloyl-D-alanyl-D-alanine synthetase (UGMDDS), EC 6.3.2.15
   D-Alanyl-D-alanine + ATP + UDP-N-acetylmuramoyl-L-alanyl-D-gamma-glutamyl-meso-2,6-diaminopimelate => ADP + proton + hydrogenphosphate + UDP-N-acetylmuramoyl-L-alanyl-D-glutamyl-meso-2,6-diaminopimeloyl-D-alanyl-D-alanine  (cytosol)
   MetaNetX MNXR5251

29. phospho-N-acetylmuramoyl-pentapeptide-transferase (meso-2,6-diaminopimelate) (PAPPT3), EC 2.7.8.13
   Undecaprenyl phosphate + UDP-N-acetylmuramoyl-L-alanyl-D-glutamyl-meso-2,6-diaminopimeloyl-D-alanyl-D-alanine => Undecaprenyl-diphospho-N-acetylmuramoyl-L-alanyl-D-glutamyl-meso-2,6-diaminopimeloyl-D-alanyl-D-alanine + UMP  (cytosol)
   Genes: ERR2230086.contigs.RAST.CDS.1568
   MetaNetX MNXR4101

30. UDP-N-acetylglucosamine-N-acetylmuramyl-(pentapeptide)pyrophosphoryl-undecaprenol N-acetylglucosamine transferase (UAGPT3), EC 2.4.1.227
   UDP-N-acetyl-alpha-D-glucosamine(2-) + Undecaprenyl-diphospho-N-acetylmuramoyl-L-alanyl-D-glutamyl-meso-2,6-diaminopimeloyl-D-alanyl-D-alanine => proton + Undecaprenyl-diphospho-N-acetylmuramoyl-(N-acetylglucosamine)-L-ala-D-glu-meso-2,6-diaminopimeloyl-D-ala-D-ala + UDP  (cytosol)
   Genes: ERR2230086.contigs.RAST.CDS.1565
   MetaNetX MNXR55985

31. glutamine synthetase (uaagmda) (GLNSP3), EC 6.3.1.2
   ATP + Ammonium + Undecaprenyl-diphospho-N-acetylmuramoyl-(N-acetylglucosamine)-L-ala-D-glu-meso-2,6-diaminopimeloyl-D-ala-D-ala => ADP + proton + hydrogenphosphate + Undecaprenyl-diphospho-N-acetylmuramoyl-(N-acetylglucosamine)-L-alanyl-D-glutaminyl-meso-2,6-diaminopimeloyl-D-alanyl-D-alanine  (cytosol)
   Genes: ERR2230086.contigs.RAST.CDS.369
   MetaNetX MNXR83021

32. Peptidoglycan subunit synthesis (PEPGLY)
   Peptidoglycan polymer (n-1 subunits) + proton + Undecaprenyl-diphospho-N-acetylmuramoyl-(N-acetylglucosamine)-L-ala-D-glu-meso-2,6-diaminopimeloyl-D-ala-D-ala => Peptidoglycan polymer (n subunits) + Carbon dioxide + Undecaprenyl diphosphate  (cytosol)
   MetaNetX MNXR67415

33. undecaprenyl-diphosphatase (UDCPDP), EC 3.6.1.27
   Water + Undecaprenyl diphosphate => proton + hydrogenphosphate + Undecaprenyl phosphate  (cytosol)
   Genes: ERR2230086.contigs.RAST.CDS.4257
   MetaNetX MNXR55989

34. UDP-N-acetylglucosamine:undecaprenylphosphate N-acetylglucosamine -1-phosphate transferase (ACGAMT), EC 2.7.8.33
   UDP-N-acetyl-alpha-D-glucosamine(2-) + Undecaprenyl phosphate => UMP + Undecaprenyl diphospho N-acetyl-glucosamine  (cytosol)
   Genes: ERR2230086.contigs.RAST.CDS.3415
   MetaNetX MNXR81467

35. phospho-N-acetylmuramoyl-pentapeptide-transferase (gamma-glutamate) (PAPPT2), EC 2.7.8.13
   UDP-N-acetylmuramoyl-L-alanyl-gamma-D-glutamyl-L-lysyl-D-alanyl-D-alanine + Undecaprenyl phosphate => Undecaprenyl-diphospho-N-acetylmuramoyl-L-alanyl-gamma-D-glutamyl-L-lysyl-D-alanyl-D-alanine + UMP  (cytosol)
   Genes: ERR2230086.contigs.RAST.CDS.1568
   MetaNetX MNXR55822

36. UDP-N-acetylglucosamine-N-acetylmuramyl-(pentapeptide)pyrophosphoryl-undecaprenol N-acetylglucosamine transferase (UAGPT2), EC 2.4.1.227
   Undecaprenyl-diphospho-N-acetylmuramoyl-L-alanyl-gamma-D-glutamyl-L-lysyl-D-alanyl-D-alanine + UDP-N-acetyl-alpha-D-glucosamine(2-) => proton + Undecaprenyl-diphospho-N-acetylmuramoyl-(N-acetylglucosamine)-L-alanyl-gamma-D-glutamyl-L-lysyl-D-alanyl-D-alanine + UDP  (cytosol)
   Genes: ERR2230086.contigs.RAST.CDS.1565
   MetaNetX MNXR55984

37. glutamine synthetase (uaaGgla) (GLNSP2), EC 6.3.1.2
   ATP + Ammonium + Undecaprenyl-diphospho-N-acetylmuramoyl-(N-acetylglucosamine)-L-alanyl-gamma-D-glutamyl-L-lysyl-D-alanyl-D-alanine => ADP + proton + hydrogenphosphate + Undecaprenyl-diphospho-N-acetylmuramoyl-(N-acetylglucosamine)-L-alanyl-D-isoglutaminyl-L-lysyl-D-alanyl-D-alanine  (cytosol)
   Genes: ERR2230086.contigs.RAST.CDS.369
   MetaNetX MNXR83020

38. Undecaprenyl diphosphate synthase (UDCPDPS), EC 2.5.1.31
   Farnesyl diphosphate + 8 Isopentenyl diphosphate => 8 Diphosphate + Undecaprenyl diphosphate  (cytosol)
   Genes: ERR2230086.contigs.RAST.CDS.1052 or ERR2230086.contigs.RAST.CDS.2746
   MetaNetX MNXR55990